Streptomycin biosynthesis in Methylobacterium sp. Leaf92
Subsystem of Methylobacterium_sp__Leaf92_SEED_model (roschlec/phdproject), a genome-scale metabolic model of Methylobacterium sp. Leaf92. It holds 6 reactions and 10 genes.
The model file names no subsystems; reactions are grouped by the subsystem or pathway that their identifiers have in BiGG, VMH, KEGG or MetaCyc, so a group may be only a fragment of its pathway.

- Glucose-1-phosphate + TTP <-> PPi + dTDPglucose in the cytosol_0. dTTP:alpha-D-glucose-1-phosphate thymidylyltransferase (EC 2.7.7.24), encoded by fig|1736248.4.peg.1664.
- dTDPglucose -> H2O + dTDP-4-oxo-6-deoxy-D-glucose in the cytosol_0. dTDPglucose 4,6-hydro-lyase (EC 4.2.1.46), encoded by fig|1736248.4.peg.3865 or fig|1736248.4.peg.1662.
- dTDP-4-oxo-6-deoxy-D-glucose <-> dTDP-4-oxo-L-rhamnose in the cytosol_0. dTDP-4-dehydro-6-deoxy-D-glucose 3,5-epimerase (EC 5.1.3.13), encoded by fig|1736248.4.peg.1661 or fig|1736248.4.peg.38.
- NADP + dTDP-rhamnose <-> NADPH + H+ + dTDP-4-oxo-L-rhamnose in the cytosol_0. dTDP-6-deoxy-L-mannose:NADP+ 4-oxidoreductase (EC 1.1.1.133), encoded by (fig|1736248.4.peg.1856 or fig|1736248.4.peg.1663) or (fig|1736248.4.peg.1856 or fig|1736248.4.peg.1663).
- H2O + Inositol 3-phosphate -> Phosphate + L-Inositol in the cytosol_0. 1D myo Inositol 3 phosphate phosphohydrolase (EC 3.1.3.25), encoded by fig|1736248.4.peg.83 or fig|1736248.4.peg.3208.
- ATP + D-Glucose <-> ADP + H+ + D-glucose-6-phosphate in the cytosol_0. ATP:D-glucose 6-phosphotransferase (EC 2.7.1.1, 2.7.1.2), encoded by fig|1736248.4.peg.4090.

Genes: fig|1736248.4.peg.1661, fig|1736248.4.peg.38, fig|1736248.4.peg.3865, fig|1736248.4.peg.1662, fig|1736248.4.peg.1664, fig|1736248.4.peg.83, fig|1736248.4.peg.3208, fig|1736248.4.peg.4090, fig|1736248.4.peg.1856, fig|1736248.4.peg.1663